modelSCE_SOD (edkerk/pcSecYeastSpecies): Transport (part 16 of 43)
Organism: Saccharomyces cerevisiae S288C
9744 reactions and 290 genes.
The model file names no subsystems; reactions are grouped by the subsystem or pathway that their identifiers have in BiGG, VMH, KEGG or MetaCyc, so a group may be only a fragment of its pathway.

- 2 H2O [cytoplasm] + 2 GTP [cytoplasm] + YBR183W_mature [Golgi] => 2 H+ [cytoplasm] + 2 phosphate [cytoplasm] + 2 GDP [cytoplasm] + YBR183W_mature_COPI_G1 [cytoplasm]. YBR183W mature GLER COPI formation Arf1p Gea1p Gea2p Rer1p Erd2p Cop1p Sec26p Sec27p Sec21p Ret2p Sec28p Ret3p, no gene assigned.
- YBR183W_mature_COPI_G1 [cytoplasm] => YBR183W_mature [endoplasmic reticulum]. YBR183W mature GLER COPI uncoating and fission Rer1p Ret2p Cop1p Sec27p Sec21p Bet1p, no gene assigned.
- YBR183W_mature [endoplasmic reticulum] => YBR183W_folding [endoplasmic reticulum membrane]. YBR183W_mature_GLER3_final demand, no gene assigned.
- YBR183W_folding [endoplasmic reticulum membrane] => r_0919_complex [cytoplasm]. r_0919_complex_formation, no gene assigned.
- YBR192W_peptide [cytoplasm] => YBR192W_peptide [mitochondrion]. Importing YBR192W into m, no gene assigned.
- YBR192W_subunit [mitochondrion] => YBR192W_subunit [cytoplasm]. export YBR192W subunit from m, no gene assigned.
- H2O [cytoplasm] + YBR199W_translocate_3 [cytoplasm] => YBR199W [endoplasmic reticulum] + YBR199W_sp [endoplasmic reticulum]. YBR199W Signal peptidase, no gene assigned.
- YBR199W_sp [endoplasmic reticulum] => YBR199W_sp [cytoplasm]. YBR199W_export sp to cytosol, no gene assigned.
- 8 Ubiquitin_for_Transfer [cytoplasm] + YBR199W_misf_G5 [endoplasmic reticulum] => 8 Ubiquitin [cytoplasm] + YBR199W_misf_G6 [cytoplasm]. YBR199W_Survaliancecplx formation of misfoled protein_Yos9p_Hrd1p_Hrd3p, no gene assigned.
- YBR199W_COP_coated [endoplasmic reticulum] => YBR199W_COP_coated [cytoplasm]. YBR199W_COPII_common_ERGLA_Sec12p_Sar1p_Sec23p_Sec24p_Erv29p COPII formation, no gene assigned.
- H2O [cytoplasm] + GTP [cytoplasm] + YBR199W_COP_coated [cytoplasm] => H+ [cytoplasm] + phosphate [cytoplasm] + GDP [cytoplasm] + YBR199W [Golgi]. YBR199W_COPII_common_ERGLA_Ypt1p_Uso1p_bug1p_Bet3p_Bet5p_Trs20p_Trs23p_Trs31p_Trs33p COPII fusion, no gene assigned.
- 4 H2O [cytoplasm] + 4 GTP [cytoplasm] + YBR199W_mature [Golgi] => 4 H+ [cytoplasm] + 4 phosphate [cytoplasm] + 4 GDP [cytoplasm] + YBR199W_mature_CPY_G1 [vacuole]. YBR199W mature CPYI Gga1p Gga2p Arf1p Apl4p Apl2p Apm1p Aps1p Chc1p Clc1p Pep12p Vps45p Vps5p Swa2p, no gene assigned.
- H2O [cytoplasm] + ATP [cytoplasm] + YBR199W_mature_CPY_G1 [vacuole] => H+ [cytoplasm] + phosphate [cytoplasm] + ADP [cytoplasm] + YBR199W_folding [vacuole]. YBR199W mature CPYII Vps4p Vps27p Apl6p Aps3p Apm3p Apl5p Vam3p, no gene assigned.
- YBR199W_folding [vacuole] => r_0192_1_complex [cytoplasm]. r_0192_1_complex_formation, no gene assigned.
- YBR204C_peptide [cytoplasm] => YBR204C_peptide [lipid particle]. Importing YBR204C into lp, no gene assigned.
- YBR204C_subunit [lipid particle] => YBR204C_subunit [cytoplasm]. export YBR204C subunit from lp, no gene assigned.
- YBR221C_peptide [cytoplasm] => YBR221C_peptide [mitochondrion]. Importing YBR221C into m, no gene assigned.
- YBR221C_subunit [mitochondrion] => YBR221C_subunit [cytoplasm]. export YBR221C subunit from m, no gene assigned.
- H2O [cytoplasm] + YBR229C_translocate_3 [cytoplasm] => YBR229C [endoplasmic reticulum] + YBR229C_sp [endoplasmic reticulum]. YBR229C Signal peptidase, no gene assigned.
- YBR229C_sp [endoplasmic reticulum] => YBR229C_sp [cytoplasm]. YBR229C_export sp to cytosol, no gene assigned.
- 8 Ubiquitin_for_Transfer [cytoplasm] + YBR229C_M9_misf_G5 [endoplasmic reticulum] => 8 Ubiquitin [cytoplasm] + YBR229C_M9_misf_G6 [cytoplasm]. YBR229C_M9_Survaliancecplx formation of misfoled protein_Yos9p_Hrd1p_Hrd3p, no gene assigned.
- YBR229C_M9_misf_G6 [cytoplasm] => 22 N-acetyl-alpha-D-glucosamine 1-phosphate [cytoplasm] + 77 D-mannose [endoplasmic reticulum] + YBR229C_misfolding [cytoplasm]. YBR229C M9 ERAD sec Dsk2p Rad23p Png1p Uba1p complex, no gene assigned.
- YBR229C_M8_COP_coated [endoplasmic reticulum] => YBR229C_M8_COP_coated [cytoplasm]. YBR229C_M8_COPII_common_ERGLA_Sec12p_Sar1p_Sec23p_Sec24p_Erv29p COPII formation, no gene assigned.
- H2O [cytoplasm] + GTP [cytoplasm] + YBR229C_M8_COP_coated [cytoplasm] => H+ [cytoplasm] + phosphate [cytoplasm] + GDP [cytoplasm] + YBR229C_M8 [Golgi]. YBR229C_M8_COPII_common_ERGLA_Ypt1p_Uso1p_bug1p_Bet3p_Bet5p_Trs20p_Trs23p_Trs31p_Trs33p COPII fusion, no gene assigned.
- 2 H2O [cytoplasm] + 2 GTP [cytoplasm] + YBR229C_M8_GNG_G4_mature [Golgi] => 2 H+ [cytoplasm] + 2 phosphate [cytoplasm] + 2 GDP [cytoplasm] + YBR229C_M8_GNG_G4_mature_COPI_G1 [cytoplasm]. YBR229C M8 GNG G4 mature GLER COPI formation Arf1p Gea1p Gea2p Rer1p Erd2p Cop1p Sec26p Sec27p Sec21p Ret2p Sec28p Ret3p, no gene assigned.
- YBR229C_M8_GNG_G4_mature_COPI_G1 [cytoplasm] => YBR229C_mature [endoplasmic reticulum]. YBR229C M8 GNG G4 mature GLER COPI uncoating and fission Rer1p Ret2p Cop1p Sec27p Sec21p Bet1p, no gene assigned.
- 28 H2O [cytoplasm] + 28 ATP [cytoplasm] + YBR235W_translocate_3 [cytoplasm] => 28 H+ [cytoplasm] + 28 phosphate [cytoplasm] + 28 ADP [cytoplasm] + YBR235W [endoplasmic reticulum]. YBR235W_Post_translation_PSTA_sec_BIP_NEFS_complex, no gene assigned.
- 8 Ubiquitin_for_Transfer [cytoplasm] + YBR235W_misf_G5 [endoplasmic reticulum] => 8 Ubiquitin [cytoplasm] + YBR235W_misf_G6 [cytoplasm]. YBR235W_Survaliancecplx formation of misfoled protein_Yos9p_Hrd1p_Hrd3p, no gene assigned.
- YBR235W_COP_coated [endoplasmic reticulum] => YBR235W_COP_coated [cytoplasm]. YBR235W_COPII_common_ERGLA_Sec12p_Sar1p_Sec23p_Sec24p_Erv29p COPII formation, no gene assigned.
- H2O [cytoplasm] + GTP [cytoplasm] + YBR235W_COP_coated [cytoplasm] => H+ [cytoplasm] + phosphate [cytoplasm] + GDP [cytoplasm] + YBR235W [Golgi]. YBR235W_COPII_common_ERGLA_Ypt1p_Uso1p_bug1p_Bet3p_Bet5p_Trs20p_Trs23p_Trs31p_Trs33p COPII fusion, no gene assigned.
- 4 H2O [cytoplasm] + 4 GTP [cytoplasm] + YBR235W_mature [Golgi] => 4 H+ [cytoplasm] + 4 phosphate [cytoplasm] + 4 GDP [cytoplasm] + YBR235W_mature_CPY_G1 [vacuole]. YBR235W mature CPYI Gga1p Gga2p Arf1p Apl4p Apl2p Apm1p Aps1p Chc1p Clc1p Pep12p Vps45p Vps5p Swa2p, no gene assigned.
- H2O [cytoplasm] + ATP [cytoplasm] + YBR235W_mature_CPY_G1 [vacuole] => H+ [cytoplasm] + phosphate [cytoplasm] + ADP [cytoplasm] + YBR235W_folding [vacuole]. YBR235W mature CPYII Vps4p Vps27p Apl6p Aps3p Apm3p Apl5p Vam3p, no gene assigned.
- YBR235W_folding [vacuole] => r_4167_fwd_complex [cytoplasm]. r_4167_fwd_complex_formation, no gene assigned.
- YBR235W_folding [vacuole] => r_4167_rvs_complex [cytoplasm]. r_4167_rvs_complex_formation, no gene assigned.
- H2O [cytoplasm] + YBR241C_translocate_3 [cytoplasm] => YBR241C [endoplasmic reticulum] + YBR241C_sp [endoplasmic reticulum]. YBR241C Signal peptidase, no gene assigned.
- YBR241C_sp [endoplasmic reticulum] => YBR241C_sp [cytoplasm]. YBR241C_export sp to cytosol, no gene assigned.
- 8 Ubiquitin_for_Transfer [cytoplasm] + YBR241C_M9_misf_G5 [endoplasmic reticulum] => 8 Ubiquitin [cytoplasm] + YBR241C_M9_misf_G6 [cytoplasm]. YBR241C_M9_Survaliancecplx formation of misfoled protein_Yos9p_Hrd1p_Hrd3p, no gene assigned.
- YBR241C_M9_misf_G6 [cytoplasm] => 2 N-acetyl-alpha-D-glucosamine 1-phosphate [cytoplasm] + 7 D-mannose [endoplasmic reticulum] + YBR241C_misfolding [cytoplasm]. YBR241C M9 ERAD sec Dsk2p Rad23p Png1p Uba1p complex, no gene assigned.
- YBR241C_M8_COP_coated [endoplasmic reticulum] => YBR241C_M8_COP_coated [cytoplasm]. YBR241C_M8_COPII_common_ERGLA_Sec12p_Sar1p_Sec23p_Sec24p_Erv29p COPII formation, no gene assigned.
- H2O [cytoplasm] + GTP [cytoplasm] + YBR241C_M8_COP_coated [cytoplasm] => H+ [cytoplasm] + phosphate [cytoplasm] + GDP [cytoplasm] + YBR241C_M8 [Golgi]. YBR241C_M8_COPII_common_ERGLA_Ypt1p_Uso1p_bug1p_Bet3p_Bet5p_Trs20p_Trs23p_Trs31p_Trs33p COPII fusion, no gene assigned.
- 4 H2O [cytoplasm] + 4 GTP [cytoplasm] + YBR241C_M8_GNG_G4_mature [Golgi] => 4 H+ [cytoplasm] + 4 phosphate [cytoplasm] + 4 GDP [cytoplasm] + YBR241C_folding [vacuolar membrane]. YBR241C_M8_GNG_G4_mature_Direct vacuol transit pathway_Apl6p_Aps3p_Apm3p_Apl5p_Vam3p_Clc1p_Chc1p_Arf1p_Swa2p_Vps1p, no gene assigned.
- YBR241C_folding [vacuolar membrane] => r_1805_1_fwd_complex [cytoplasm]. r_1805_1_fwd_complex_formation, no gene assigned.
- YBR241C_folding [vacuolar membrane] => r_1805_1_rvs_complex [cytoplasm]. r_1805_1_rvs_complex_formation, no gene assigned.
- YBR241C_folding [vacuolar membrane] => r_4168_1_fwd_complex [cytoplasm]. r_4168_1_fwd_complex_formation, no gene assigned.
- YBR241C_folding [vacuolar membrane] => r_4168_1_rvs_complex [cytoplasm]. r_4168_1_rvs_complex_formation, no gene assigned.
- YBR241C_folding [vacuolar membrane] => r_4169_1_fwd_complex [cytoplasm]. r_4169_1_fwd_complex_formation, no gene assigned.
- YBR241C_folding [vacuolar membrane] => r_4169_1_rvs_complex [cytoplasm]. r_4169_1_rvs_complex_formation, no gene assigned.
- H2O [cytoplasm] + YBR243C_translocate_3 [cytoplasm] => YBR243C [endoplasmic reticulum] + YBR243C_sp [endoplasmic reticulum]. YBR243C Signal peptidase, no gene assigned.
- YBR243C_sp [endoplasmic reticulum] => YBR243C_sp [cytoplasm]. YBR243C_export sp to cytosol, no gene assigned.
- 8 Ubiquitin_for_Transfer [cytoplasm] + YBR243C_misf_G5 [endoplasmic reticulum] => 8 Ubiquitin [cytoplasm] + YBR243C_misf_G6 [cytoplasm]. YBR243C_ERADM_sec_Sbh1p_Sss1p_Ssh1p_Cdc48p_Ubx2p_Ufd1p_Npl4p_complex, no gene assigned.
- YBR243C_COP_coated [endoplasmic reticulum] => YBR243C_COP_coated [cytoplasm]. YBR243C_COPII_common_ERGLA_Sec12p_Sar1p_Sec23p_Sec24p_Erv29p COPII formation, no gene assigned.
- H2O [cytoplasm] + GTP [cytoplasm] + YBR243C_COP_coated [cytoplasm] => H+ [cytoplasm] + phosphate [cytoplasm] + GDP [cytoplasm] + YBR243C [Golgi]. YBR243C_COPII_common_ERGLA_Ypt1p_Uso1p_bug1p_Bet3p_Bet5p_Trs20p_Trs23p_Trs31p_Trs33p COPII fusion, no gene assigned.
- 2 H2O [cytoplasm] + 2 GTP [cytoplasm] + YBR243C_mature [Golgi] => 2 H+ [cytoplasm] + 2 phosphate [cytoplasm] + 2 GDP [cytoplasm] + YBR243C_mature_COPI_G1 [cytoplasm]. YBR243C mature GLER COPI formation Arf1p Gea1p Gea2p Rer1p Erd2p Cop1p Sec26p Sec27p Sec21p Ret2p Sec28p Ret3p, no gene assigned.
- YBR243C_mature_COPI_G1 [cytoplasm] => YBR243C_mature [endoplasmic reticulum]. YBR243C mature GLER COPI uncoating and fission Rer1p Ret2p Cop1p Sec27p Sec21p Bet1p, no gene assigned.
- YBR243C_mature [endoplasmic reticulum] => YBR243C_folding [endoplasmic reticulum membrane]. YBR243C_mature_GLER3_final demand, no gene assigned.
- YBR243C_folding [endoplasmic reticulum membrane] => r_4170_fwd_complex [cytoplasm]. r_4170_fwd_complex_formation, no gene assigned.
- YBR243C_folding [endoplasmic reticulum membrane] => r_4170_rvs_complex [cytoplasm]. r_4170_rvs_complex_formation, no gene assigned.
- YBR243C_folding [endoplasmic reticulum membrane] => r_4673_complex [cytoplasm]. r_4673_complex_formation, no gene assigned.
- YBR244W_peptide [cytoplasm] => YBR244W_peptide [nucleus]. Importing YBR244W into n, no gene assigned.
- YBR244W_subunit [nucleus] => YBR244W_subunit [cytoplasm]. export YBR244W subunit from n, no gene assigned.
- YBR249C_peptide [cytoplasm] => YBR249C_peptide [nucleus]. Importing YBR249C into n, no gene assigned.
- YBR249C_subunit [nucleus] => YBR249C_subunit [cytoplasm]. export YBR249C subunit from n, no gene assigned.
- YBR252W_peptide [cytoplasm] => YBR252W_peptide [nucleus]. Importing YBR252W into n, no gene assigned.
- YBR252W_subunit [nucleus] => YBR252W_subunit [cytoplasm]. export YBR252W subunit from n, no gene assigned.
- YBR263W_peptide [cytoplasm] => YBR263W_peptide [mitochondrion]. Importing YBR263W into m, no gene assigned.
- YBR263W_subunit [mitochondrion] => YBR263W_subunit [cytoplasm]. export YBR263W subunit from m, no gene assigned.
- 8 H2O [cytoplasm] + 8 ATP [cytoplasm] + YBR265W_translocate_3 [cytoplasm] => 8 H+ [cytoplasm] + 8 phosphate [cytoplasm] + 8 ADP [cytoplasm] + YBR265W [endoplasmic reticulum]. YBR265W_Post_translation_PSTA_sec_BIP_NEFS_complex, no gene assigned.
- 8 Ubiquitin_for_Transfer [cytoplasm] + YBR265W_misf_G5 [endoplasmic reticulum] => 8 Ubiquitin [cytoplasm] + YBR265W_misf_G6 [cytoplasm]. YBR265W_ERADM_sec_Sbh1p_Sss1p_Ssh1p_Cdc48p_Ubx2p_Ufd1p_Npl4p_complex, no gene assigned.
- YBR265W_COP_coated [endoplasmic reticulum] => YBR265W_COP_coated [cytoplasm]. YBR265W_COPII_common_ERGLA_Sec12p_Sar1p_Sec23p_Sec24p_Erv29p COPII formation, no gene assigned.
- H2O [cytoplasm] + GTP [cytoplasm] + YBR265W_COP_coated [cytoplasm] => H+ [cytoplasm] + phosphate [cytoplasm] + GDP [cytoplasm] + YBR265W [Golgi]. YBR265W_COPII_common_ERGLA_Ypt1p_Uso1p_bug1p_Bet3p_Bet5p_Trs20p_Trs23p_Trs31p_Trs33p COPII fusion, no gene assigned.
- 2 H2O [cytoplasm] + 2 GTP [cytoplasm] + YBR265W_mature [Golgi] => 2 H+ [cytoplasm] + 2 phosphate [cytoplasm] + 2 GDP [cytoplasm] + YBR265W_mature_COPI_G1 [cytoplasm]. YBR265W mature GLER COPI formation Arf1p Gea1p Gea2p Rer1p Erd2p Cop1p Sec26p Sec27p Sec21p Ret2p Sec28p Ret3p, no gene assigned.
- YBR265W_mature_COPI_G1 [cytoplasm] => YBR265W_mature [endoplasmic reticulum]. YBR265W mature GLER COPI uncoating and fission Rer1p Ret2p Cop1p Sec27p Sec21p Bet1p, no gene assigned.
- YBR265W_mature [endoplasmic reticulum] => YBR265W_folding [endoplasmic reticulum membrane]. YBR265W_mature_GLER3_final demand, no gene assigned.
- YBR265W_folding [endoplasmic reticulum membrane] => r_0041_complex [cytoplasm]. r_0041_complex_formation, no gene assigned.
- YBR291C_peptide [cytoplasm] => YBR291C_peptide [mitochondrion]. Importing YBR291C into m, no gene assigned.
- YBR291C_subunit [mitochondrion] => YBR291C_subunit [cytoplasm]. export YBR291C subunit from m, no gene assigned.
- H2O [cytoplasm] + YBR293W_translocate_3 [cytoplasm] => YBR293W [endoplasmic reticulum] + YBR293W_sp [endoplasmic reticulum]. YBR293W Signal peptidase, no gene assigned.
- YBR293W_sp [endoplasmic reticulum] => YBR293W_sp [cytoplasm]. YBR293W_export sp to cytosol, no gene assigned.
- 8 Ubiquitin_for_Transfer [cytoplasm] + YBR293W_M9_misf_G5 [endoplasmic reticulum] => 8 Ubiquitin [cytoplasm] + YBR293W_M9_misf_G6 [cytoplasm]. YBR293W_M9_Survaliancecplx formation of misfoled protein_Yos9p_Hrd1p_Hrd3p, no gene assigned.
- YBR293W_M9_misf_G6 [cytoplasm] => 2 N-acetyl-alpha-D-glucosamine 1-phosphate [cytoplasm] + 7 D-mannose [endoplasmic reticulum] + YBR293W_misfolding [cytoplasm]. YBR293W M9 ERAD sec Dsk2p Rad23p Png1p Uba1p complex, no gene assigned.
- YBR293W_M8_COP_coated [endoplasmic reticulum] => YBR293W_M8_COP_coated [cytoplasm]. YBR293W_M8_COPII_common_ERGLA_Sec12p_Sar1p_Sec23p_Sec24p_Erv29p COPII formation, no gene assigned.
- H2O [cytoplasm] + GTP [cytoplasm] + YBR293W_M8_COP_coated [cytoplasm] => H+ [cytoplasm] + phosphate [cytoplasm] + GDP [cytoplasm] + YBR293W_M8 [Golgi]. YBR293W_M8_COPII_common_ERGLA_Ypt1p_Uso1p_bug1p_Bet3p_Bet5p_Trs20p_Trs23p_Trs31p_Trs33p COPII fusion, no gene assigned.
- 4 H2O [cytoplasm] + 4 GTP [cytoplasm] + YBR293W_M8_GNG_G4_mature [Golgi] => 4 H+ [cytoplasm] + 4 phosphate [cytoplasm] + 4 GDP [cytoplasm] + YBR293W_folding [vacuolar membrane]. YBR293W_M8_GNG_G4_mature_Direct vacuol transit pathway_Apl6p_Aps3p_Apm3p_Apl5p_Vam3p_Clc1p_Chc1p_Arf1p_Swa2p_Vps1p, no gene assigned.
- YBR293W_folding [vacuolar membrane] => r_1185_2_complex [cytoplasm]. r_1185_2_complex_formation, no gene assigned.
- YBR293W_folding [vacuolar membrane] => r_1200_2_complex [cytoplasm]. r_1200_2_complex_formation, no gene assigned.
- YBR293W_folding [vacuolar membrane] => r_1212_2_complex [cytoplasm]. r_1212_2_complex_formation, no gene assigned.
- YBR293W_folding [vacuolar membrane] => r_1221_1_complex [cytoplasm]. r_1221_1_complex_formation, no gene assigned.
- 22 H2O [cytoplasm] + 22 ATP [cytoplasm] + YBR294W_translocate_3 [cytoplasm] => 22 H+ [cytoplasm] + 22 phosphate [cytoplasm] + 22 ADP [cytoplasm] + YBR294W [endoplasmic reticulum]. YBR294W_Post_translation_PSTA_sec_BIP_NEFS_complex, no gene assigned.
- 8 Ubiquitin_for_Transfer [cytoplasm] + YBR294W_M9_misf_G5 [endoplasmic reticulum] => 8 Ubiquitin [cytoplasm] + YBR294W_M9_misf_G6 [cytoplasm]. YBR294W_M9_Survaliancecplx formation of misfoled protein_Yos9p_Hrd1p_Hrd3p, no gene assigned.
- YBR294W_M9_misf_G6 [cytoplasm] => 14 N-acetyl-alpha-D-glucosamine 1-phosphate [cytoplasm] + 49 D-mannose [endoplasmic reticulum] + YBR294W_misfolding [cytoplasm]. YBR294W M9 ERAD sec Dsk2p Rad23p Png1p Uba1p complex, no gene assigned.
- YBR294W_M8_COP_coated [endoplasmic reticulum] => YBR294W_M8_COP_coated [cytoplasm]. YBR294W_M8_COPII_common_ERGLA_Sec12p_Sar1p_Sec23p_Sec24p_Erv29p COPII formation, no gene assigned.
- H2O [cytoplasm] + GTP [cytoplasm] + YBR294W_M8_COP_coated [cytoplasm] => H+ [cytoplasm] + phosphate [cytoplasm] + GDP [cytoplasm] + YBR294W_M8 [Golgi]. YBR294W_M8_COPII_common_ERGLA_Ypt1p_Uso1p_bug1p_Bet3p_Bet5p_Trs20p_Trs23p_Trs31p_Trs33p COPII fusion, no gene assigned.
- H2O [cytoplasm] + GTP [cytoplasm] + YBR294W_M8_GNG_G4_mature [Golgi] => H+ [cytoplasm] + phosphate [cytoplasm] + GDP [cytoplasm] + YBR294W_folding [cell envelope]. YBR294W M8 GNG G4 mature LDSV Arf1p Sec3p Sec5p Sec6p Sec8p Sec10p Sec15p Exo70p Exo84p Sec4p Chc1p Clc1p, no gene assigned.
- YBR294W_folding [cell envelope] => r_1266_1_complex [cytoplasm]. r_1266_1_complex_formation, no gene assigned.
- 30 H2O [cytoplasm] + 30 ATP [cytoplasm] + YBR295W_translocate_3 [cytoplasm] => 30 H+ [cytoplasm] + 30 phosphate [cytoplasm] + 30 ADP [cytoplasm] + YBR295W [endoplasmic reticulum]. YBR295W_Post_translation_PSTA_sec_BIP_NEFS_complex, no gene assigned.
- 8 Ubiquitin_for_Transfer [cytoplasm] + YBR295W_misf_G5 [endoplasmic reticulum] => 8 Ubiquitin [cytoplasm] + YBR295W_misf_G6 [cytoplasm]. YBR295W_Survaliancecplx formation of misfoled protein_Yos9p_Hrd1p_Hrd3p, no gene assigned.
- YBR295W_COP_coated [endoplasmic reticulum] => YBR295W_COP_coated [cytoplasm]. YBR295W_COPII_common_ERGLA_Sec12p_Sar1p_Sec23p_Sec24p_Erv29p COPII formation, no gene assigned.
- H2O [cytoplasm] + GTP [cytoplasm] + YBR295W_COP_coated [cytoplasm] => H+ [cytoplasm] + phosphate [cytoplasm] + GDP [cytoplasm] + YBR295W [Golgi]. YBR295W_COPII_common_ERGLA_Ypt1p_Uso1p_bug1p_Bet3p_Bet5p_Trs20p_Trs23p_Trs31p_Trs33p COPII fusion, no gene assigned.
- H2O [cytoplasm] + GTP [cytoplasm] + YBR295W_mature [Golgi] => H+ [cytoplasm] + phosphate [cytoplasm] + GDP [cytoplasm] + YBR295W_folding [cell envelope]. YBR295W mature LDSV Arf1p Sec3p Sec5p Sec6p Sec8p Sec10p Sec15p Exo70p Exo84p Sec4p Chc1p Clc1p, no gene assigned.
- YBR295W_folding [cell envelope] => r_4172_complex [cytoplasm]. r_4172_complex_formation, no gene assigned.
- H2O [cytoplasm] + YBR296C_translocate_3 [cytoplasm] => YBR296C [endoplasmic reticulum] + YBR296C_sp [endoplasmic reticulum]. YBR296C Signal peptidase, no gene assigned.
- YBR296C_sp [endoplasmic reticulum] => YBR296C_sp [cytoplasm]. YBR296C_export sp to cytosol, no gene assigned.
- 8 Ubiquitin_for_Transfer [cytoplasm] + YBR296C_misf_G5 [endoplasmic reticulum] => 8 Ubiquitin [cytoplasm] + YBR296C_misf_G6 [cytoplasm]. YBR296C_Survaliancecplx formation of misfoled protein_Yos9p_Hrd1p_Hrd3p, no gene assigned.
- YBR296C_COP_coated [endoplasmic reticulum] => YBR296C_COP_coated [cytoplasm]. YBR296C_COPII_common_ERGLA_Sec12p_Sar1p_Sec23p_Sec24p_Erv29p COPII formation, no gene assigned.
- H2O [cytoplasm] + GTP [cytoplasm] + YBR296C_COP_coated [cytoplasm] => H+ [cytoplasm] + phosphate [cytoplasm] + GDP [cytoplasm] + YBR296C [Golgi]. YBR296C_COPII_common_ERGLA_Ypt1p_Uso1p_bug1p_Bet3p_Bet5p_Trs20p_Trs23p_Trs31p_Trs33p COPII fusion, no gene assigned.
- H2O [cytoplasm] + GTP [cytoplasm] + YBR296C_mature [Golgi] => H+ [cytoplasm] + phosphate [cytoplasm] + GDP [cytoplasm] + YBR296C_folding [cell envelope]. YBR296C mature LDSV Arf1p Sec3p Sec5p Sec6p Sec8p Sec10p Sec15p Exo70p Exo84p Sec4p Chc1p Clc1p, no gene assigned.
- YBR296C_folding [cell envelope] => r_1244_1_fwd_complex [cytoplasm]. r_1244_1_fwd_complex_formation, no gene assigned.
- YBR296C_folding [cell envelope] => r_1244_1_rvs_complex [cytoplasm]. r_1244_1_rvs_complex_formation, no gene assigned.
- 15 H2O [cytoplasm] + 15 ATP [cytoplasm] + YBR298C_translocate_3 [cytoplasm] => 15 H+ [cytoplasm] + 15 phosphate [cytoplasm] + 15 ADP [cytoplasm] + YBR298C [endoplasmic reticulum]. YBR298C_Post_translation_PSTA_sec_BIP_NEFS_complex, no gene assigned.
- 8 Ubiquitin_for_Transfer [cytoplasm] + YBR298C_misf_G5 [endoplasmic reticulum] => 8 Ubiquitin [cytoplasm] + YBR298C_misf_G6 [cytoplasm]. YBR298C_Survaliancecplx formation of misfoled protein_Yos9p_Hrd1p_Hrd3p, no gene assigned.
- YBR298C_COP_coated [endoplasmic reticulum] => YBR298C_COP_coated [cytoplasm]. YBR298C_COPII_common_ERGLA_Sec12p_Sar1p_Sec23p_Sec24p_Erv29p COPII formation, no gene assigned.
- H2O [cytoplasm] + GTP [cytoplasm] + YBR298C_COP_coated [cytoplasm] => H+ [cytoplasm] + phosphate [cytoplasm] + GDP [cytoplasm] + YBR298C [Golgi]. YBR298C_COPII_common_ERGLA_Ypt1p_Uso1p_bug1p_Bet3p_Bet5p_Trs20p_Trs23p_Trs31p_Trs33p COPII fusion, no gene assigned.
- H2O [cytoplasm] + GTP [cytoplasm] + YBR298C_mature [Golgi] => H+ [cytoplasm] + phosphate [cytoplasm] + GDP [cytoplasm] + YBR298C_folding [cell envelope]. YBR298C mature LDSV Arf1p Sec3p Sec5p Sec6p Sec8p Sec10p Sec15p Exo70p Exo84p Sec4p Chc1p Clc1p, no gene assigned.
- YBR298C_folding [cell envelope] => r_1227_1_complex [cytoplasm]. r_1227_1_complex_formation, no gene assigned.
- 15 H2O [cytoplasm] + 15 ATP [cytoplasm] + YBR299W_translocate_3 [cytoplasm] => 15 H+ [cytoplasm] + 15 phosphate [cytoplasm] + 15 ADP [cytoplasm] + YBR299W [endoplasmic reticulum]. YBR299W_Post_translation_PSTA_sec_BIP_NEFS_complex, no gene assigned.
- 8 Ubiquitin_for_Transfer [cytoplasm] + YBR299W_misf_G5 [endoplasmic reticulum] => 8 Ubiquitin [cytoplasm] + YBR299W_misf_G6 [cytoplasm]. YBR299W_Survaliancecplx formation of misfoled protein_Yos9p_Hrd1p_Hrd3p, no gene assigned.
- YBR299W_COP_coated [endoplasmic reticulum] => YBR299W_COP_coated [cytoplasm]. YBR299W_COPII_common_ERGLA_Sec12p_Sar1p_Sec23p_Sec24p_Erv29p COPII formation, no gene assigned.
- H2O [cytoplasm] + GTP [cytoplasm] + YBR299W_COP_coated [cytoplasm] => H+ [cytoplasm] + phosphate [cytoplasm] + GDP [cytoplasm] + YBR299W [Golgi]. YBR299W_COPII_common_ERGLA_Ypt1p_Uso1p_bug1p_Bet3p_Bet5p_Trs20p_Trs23p_Trs31p_Trs33p COPII fusion, no gene assigned.
- H2O [cytoplasm] + GTP [cytoplasm] + YBR299W_mature [Golgi] => H+ [cytoplasm] + phosphate [cytoplasm] + GDP [cytoplasm] + YBR299W_folding [cell envelope]. YBR299W mature LDSV Arf1p Sec3p Sec5p Sec6p Sec8p Sec10p Sec15p Exo70p Exo84p Sec4p Chc1p Clc1p, no gene assigned.
- YBR299W_folding [cell envelope] => r_0198_1_complex [cytoplasm]. r_0198_1_complex_formation, no gene assigned.
- YCL004W_peptide [cytoplasm] => YCL004W_peptide [mitochondrion]. Importing YCL004W into m, no gene assigned.
- YCL004W_subunit [mitochondrion] => YCL004W_subunit [cytoplasm]. export YCL004W subunit from m, no gene assigned.
- H2O [cytoplasm] + YCL005W_A_translocate_3 [cytoplasm] => YCL005W_A [endoplasmic reticulum] + YCL005W_A_sp [endoplasmic reticulum]. YCL005W_A Signal peptidase, no gene assigned.
- YCL005W_A_sp [endoplasmic reticulum] => YCL005W_A_sp [cytoplasm]. YCL005W_A_export sp to cytosol, no gene assigned.
- 8 Ubiquitin_for_Transfer [cytoplasm] + YCL005W_A_misf_G5 [endoplasmic reticulum] => 8 Ubiquitin [cytoplasm] + YCL005W_A_misf_G6 [cytoplasm]. YCL005W_A_Survaliancecplx formation of misfoled protein_Yos9p_Hrd1p_Hrd3p, no gene assigned.
- YCL005W_A_COP_coated [endoplasmic reticulum] => YCL005W_A_COP_coated [cytoplasm]. YCL005W_A_COPII_common_ERGLA_Sec12p_Sar1p_Sec23p_Sec24p_Erv29p COPII formation, no gene assigned.
- H2O [cytoplasm] + GTP [cytoplasm] + YCL005W_A_COP_coated [cytoplasm] => H+ [cytoplasm] + phosphate [cytoplasm] + GDP [cytoplasm] + YCL005W_A [Golgi]. YCL005W_A_COPII_common_ERGLA_Ypt1p_Uso1p_bug1p_Bet3p_Bet5p_Trs20p_Trs23p_Trs31p_Trs33p COPII fusion, no gene assigned.
- 4 H2O [cytoplasm] + 4 GTP [cytoplasm] + YCL005W_A_mature [Golgi] => 4 H+ [cytoplasm] + 4 phosphate [cytoplasm] + 4 GDP [cytoplasm] + YCL005W_A_folding [vacuolar membrane]. YCL005W_A_mature_Direct vacuol transit pathway_Apl6p_Aps3p_Apm3p_Apl5p_Vam3p_Clc1p_Chc1p_Arf1p_Swa2p_Vps1p, no gene assigned.
- YCL009C_peptide [cytoplasm] => YCL009C_peptide [mitochondrion]. Importing YCL009C into m, no gene assigned.
- YCL009C_subunit [mitochondrion] => YCL009C_subunit [cytoplasm]. export YCL009C subunit from m, no gene assigned.
- YCL017C_peptide [cytoplasm] => YCL017C_peptide [mitochondrion]. Importing YCL017C into m, no gene assigned.
- YCL017C_subunit [mitochondrion] => YCL017C_subunit [cytoplasm]. export YCL017C subunit from m, no gene assigned.
- 16 H2O [cytoplasm] + 16 ATP [cytoplasm] + YCL025C_translocate_3 [cytoplasm] => 16 H+ [cytoplasm] + 16 phosphate [cytoplasm] + 16 ADP [cytoplasm] + YCL025C [endoplasmic reticulum]. YCL025C_Post_translation_PSTA_sec_BIP_NEFS_complex, no gene assigned.
- 8 Ubiquitin_for_Transfer [cytoplasm] + YCL025C_misf_G5 [endoplasmic reticulum] => 8 Ubiquitin [cytoplasm] + YCL025C_misf_G6 [cytoplasm]. YCL025C_Survaliancecplx formation of misfoled protein_Yos9p_Hrd1p_Hrd3p, no gene assigned.
- YCL025C_COP_coated [endoplasmic reticulum] => YCL025C_COP_coated [cytoplasm]. YCL025C_COPII_common_ERGLA_Sec12p_Sar1p_Sec23p_Sec24p_Erv29p COPII formation, no gene assigned.
- H2O [cytoplasm] + GTP [cytoplasm] + YCL025C_COP_coated [cytoplasm] => H+ [cytoplasm] + phosphate [cytoplasm] + GDP [cytoplasm] + YCL025C [Golgi]. YCL025C_COPII_common_ERGLA_Ypt1p_Uso1p_bug1p_Bet3p_Bet5p_Trs20p_Trs23p_Trs31p_Trs33p COPII fusion, no gene assigned.
- H2O [cytoplasm] + GTP [cytoplasm] + YCL025C_mature [Golgi] => H+ [cytoplasm] + phosphate [cytoplasm] + GDP [cytoplasm] + YCL025C_folding [cell envelope]. YCL025C mature LDSV Arf1p Sec3p Sec5p Sec6p Sec8p Sec10p Sec15p Exo70p Exo84p Sec4p Chc1p Clc1p, no gene assigned.
- YCL025C_folding [cell envelope] => r_1173_1_fwd_complex [cytoplasm]. r_1173_1_fwd_complex_formation, no gene assigned.
- YCL025C_folding [cell envelope] => r_1173_1_rvs_complex [cytoplasm]. r_1173_1_rvs_complex_formation, no gene assigned.
- YCL025C_folding [cell envelope] => r_1183_2_fwd_complex [cytoplasm]. r_1183_2_fwd_complex_formation, no gene assigned.
- YCL025C_folding [cell envelope] => r_1183_2_rvs_complex [cytoplasm]. r_1183_2_rvs_complex_formation, no gene assigned.
- YCL025C_folding [cell envelope] => r_1186_1_fwd_complex [cytoplasm]. r_1186_1_fwd_complex_formation, no gene assigned.
- YCL025C_folding [cell envelope] => r_1186_1_rvs_complex [cytoplasm]. r_1186_1_rvs_complex_formation, no gene assigned.
- YCL025C_folding [cell envelope] => r_1192_3_fwd_complex [cytoplasm]. r_1192_3_fwd_complex_formation, no gene assigned.
- YCL025C_folding [cell envelope] => r_1192_3_rvs_complex [cytoplasm]. r_1192_3_rvs_complex_formation, no gene assigned.
- YCL025C_folding [cell envelope] => r_1196_1_fwd_complex [cytoplasm]. r_1196_1_fwd_complex_formation, no gene assigned.
- YCL025C_folding [cell envelope] => r_1196_1_rvs_complex [cytoplasm]. r_1196_1_rvs_complex_formation, no gene assigned.
- YCL025C_folding [cell envelope] => r_1199_1_fwd_complex [cytoplasm]. r_1199_1_fwd_complex_formation, no gene assigned.
- YCL025C_folding [cell envelope] => r_1199_1_rvs_complex [cytoplasm]. r_1199_1_rvs_complex_formation, no gene assigned.
- YCL025C_folding [cell envelope] => r_1205_3_fwd_complex [cytoplasm]. r_1205_3_fwd_complex_formation, no gene assigned.
- YCL025C_folding [cell envelope] => r_1205_3_rvs_complex [cytoplasm]. r_1205_3_rvs_complex_formation, no gene assigned.
- YCL025C_folding [cell envelope] => r_1211_3_fwd_complex [cytoplasm]. r_1211_3_fwd_complex_formation, no gene assigned.
- YCL025C_folding [cell envelope] => r_1211_3_rvs_complex [cytoplasm]. r_1211_3_rvs_complex_formation, no gene assigned.
- YCL025C_folding [cell envelope] => r_1214_2_fwd_complex [cytoplasm]. r_1214_2_fwd_complex_formation, no gene assigned.
- YCL025C_folding [cell envelope] => r_1214_2_rvs_complex [cytoplasm]. r_1214_2_rvs_complex_formation, no gene assigned.
- YCL025C_folding [cell envelope] => r_1215_2_fwd_complex [cytoplasm]. r_1215_2_fwd_complex_formation, no gene assigned.
- YCL025C_folding [cell envelope] => r_1215_2_rvs_complex [cytoplasm]. r_1215_2_rvs_complex_formation, no gene assigned.
- YCL025C_folding [cell envelope] => r_1217_1_fwd_complex [cytoplasm]. r_1217_1_fwd_complex_formation, no gene assigned.
- YCL025C_folding [cell envelope] => r_1217_1_rvs_complex [cytoplasm]. r_1217_1_rvs_complex_formation, no gene assigned.
- YCL025C_folding [cell envelope] => r_1218_2_fwd_complex [cytoplasm]. r_1218_2_fwd_complex_formation, no gene assigned.
- YCL025C_folding [cell envelope] => r_1218_2_rvs_complex [cytoplasm]. r_1218_2_rvs_complex_formation, no gene assigned.
- YCL025C_folding [cell envelope] => r_1223_3_fwd_complex [cytoplasm]. r_1223_3_fwd_complex_formation, no gene assigned.
- YCL025C_folding [cell envelope] => r_1223_3_rvs_complex [cytoplasm]. r_1223_3_rvs_complex_formation, no gene assigned.
- YCL025C_folding [cell envelope] => r_1224_3_fwd_complex [cytoplasm]. r_1224_3_fwd_complex_formation, no gene assigned.
- YCL025C_folding [cell envelope] => r_1224_3_rvs_complex [cytoplasm]. r_1224_3_rvs_complex_formation, no gene assigned.
- 3 H2O [cytoplasm] + 3 ATP [cytoplasm] + YCL035C_translocate_3 [cytoplasm] => 3 H+ [cytoplasm] + 3 phosphate [cytoplasm] + 3 ADP [cytoplasm] + YCL035C [endoplasmic reticulum]. YCL035C_Post_translation_PSTA_sec_BIP_NEFS_complex, no gene assigned.
- 8 Ubiquitin_for_Transfer [cytoplasm] + YCL035C_DSB_misf_G5 [endoplasmic reticulum] => 8 Ubiquitin [cytoplasm] + YCL035C_DSB_misf_G6 [cytoplasm]. YCL035C_DSB_Survaliancecplx formation of misfoled protein_Yos9p_Hrd1p_Hrd3p, no gene assigned.
- YCL035C_DSB_COP_coated [endoplasmic reticulum] => YCL035C_DSB_COP_coated [cytoplasm]. YCL035C_DSB_COPII_common_ERGLA_Sec12p_Sar1p_Sec23p_Sec24p_Erv29p COPII formation, no gene assigned.
- H2O [cytoplasm] + GTP [cytoplasm] + YCL035C_DSB_COP_coated [cytoplasm] => H+ [cytoplasm] + phosphate [cytoplasm] + GDP [cytoplasm] + YCL035C_DSB [Golgi]. YCL035C_DSB_COPII_common_ERGLA_Ypt1p_Uso1p_bug1p_Bet3p_Bet5p_Trs20p_Trs23p_Trs31p_Trs33p COPII fusion, no gene assigned.
- YCL035C_DSB_mature [Golgi] => YCL035C_folding [cytoplasm]. YCL035C DSB mature transportFromGolgiToOthercompartment, no gene assigned.
- 13 H2O [cytoplasm] + 13 ATP [cytoplasm] + YCL038C_translocate_3 [cytoplasm] => 13 H+ [cytoplasm] + 13 phosphate [cytoplasm] + 13 ADP [cytoplasm] + YCL038C [endoplasmic reticulum]. YCL038C_Post_translation_PSTA_sec_BIP_NEFS_complex, no gene assigned.
- 8 Ubiquitin_for_Transfer [cytoplasm] + YCL038C_misf_G5 [endoplasmic reticulum] => 8 Ubiquitin [cytoplasm] + YCL038C_misf_G6 [cytoplasm]. YCL038C_Survaliancecplx formation of misfoled protein_Yos9p_Hrd1p_Hrd3p, no gene assigned.
- YCL038C_COP_coated [endoplasmic reticulum] => YCL038C_COP_coated [cytoplasm]. YCL038C_COPII_common_ERGLA_Sec12p_Sar1p_Sec23p_Sec24p_Erv29p COPII formation, no gene assigned.
- H2O [cytoplasm] + GTP [cytoplasm] + YCL038C_COP_coated [cytoplasm] => H+ [cytoplasm] + phosphate [cytoplasm] + GDP [cytoplasm] + YCL038C [Golgi]. YCL038C_COPII_common_ERGLA_Ypt1p_Uso1p_bug1p_Bet3p_Bet5p_Trs20p_Trs23p_Trs31p_Trs33p COPII fusion, no gene assigned.
- 4 H2O [cytoplasm] + 4 GTP [cytoplasm] + YCL038C_mature [Golgi] => 4 H+ [cytoplasm] + 4 phosphate [cytoplasm] + 4 GDP [cytoplasm] + YCL038C_folding [vacuolar membrane]. YCL038C_mature_Direct vacuol transit pathway_Apl6p_Aps3p_Apm3p_Apl5p_Vam3p_Clc1p_Chc1p_Arf1p_Swa2p_Vps1p, no gene assigned.
- YCL038C_folding [vacuolar membrane] => r_1202_fwd_complex [cytoplasm]. r_1202_fwd_complex_formation, no gene assigned.
- YCL038C_folding [vacuolar membrane] => r_1202_rvs_complex [cytoplasm]. r_1202_rvs_complex_formation, no gene assigned.
- YCL038C_folding [vacuolar membrane] => r_1208_fwd_complex [cytoplasm]. r_1208_fwd_complex_formation, no gene assigned.
- YCL038C_folding [vacuolar membrane] => r_1208_rvs_complex [cytoplasm]. r_1208_rvs_complex_formation, no gene assigned.
- YCL038C_folding [vacuolar membrane] => r_1220_fwd_complex [cytoplasm]. r_1220_fwd_complex_formation, no gene assigned.
- YCL038C_folding [vacuolar membrane] => r_1220_rvs_complex [cytoplasm]. r_1220_rvs_complex_formation, no gene assigned.
- H2O [cytoplasm] + YCL043C_translocate_3 [cytoplasm] => YCL043C [endoplasmic reticulum] + YCL043C_sp [endoplasmic reticulum]. YCL043C Signal peptidase, no gene assigned.
- YCL043C_sp [endoplasmic reticulum] => YCL043C_sp [cytoplasm]. YCL043C_export sp to cytosol, no gene assigned.
- 8 Ubiquitin_for_Transfer [cytoplasm] + YCL043C_DSB_M9_misf_G5 [endoplasmic reticulum] => 8 Ubiquitin [cytoplasm] + YCL043C_DSB_M9_misf_G6 [cytoplasm]. YCL043C_DSB_M9_Survaliancecplx formation of misfoled protein_Yos9p_Hrd1p_Hrd3p, no gene assigned.
- YCL043C_DSB_M9_misf_G6 [cytoplasm] => 10 N-acetyl-alpha-D-glucosamine 1-phosphate [cytoplasm] + 35 D-mannose [endoplasmic reticulum] + YCL043C_misfolding [cytoplasm]. YCL043C DSB M9 ERAD sec Dsk2p Rad23p Png1p Uba1p complex, no gene assigned.
- YCL043C_DSB_M8_COP_coated [endoplasmic reticulum] => YCL043C_DSB_M8_COP_coated [cytoplasm]. YCL043C_DSB_M8_COPII_common_ERGLA_Sec12p_Sar1p_Sec23p_Sec24p_Erv29p COPII formation, no gene assigned.
- H2O [cytoplasm] + GTP [cytoplasm] + YCL043C_DSB_M8_COP_coated [cytoplasm] => H+ [cytoplasm] + phosphate [cytoplasm] + GDP [cytoplasm] + YCL043C_DSB_M8 [Golgi]. YCL043C_DSB_M8_COPII_common_ERGLA_Ypt1p_Uso1p_bug1p_Bet3p_Bet5p_Trs20p_Trs23p_Trs31p_Trs33p COPII fusion, no gene assigned.
- 2 H2O [cytoplasm] + 2 GTP [cytoplasm] + YCL043C_DSB_M8_GNG_G4_mature [Golgi] => 2 H+ [cytoplasm] + 2 phosphate [cytoplasm] + 2 GDP [cytoplasm] + YCL043C_DSB_M8_GNG_G4_mature_COPI_G1 [cytoplasm]. YCL043C DSB M8 GNG G4 mature GLER COPI formation Arf1p Gea1p Gea2p Rer1p Erd2p Cop1p Sec26p Sec27p Sec21p Ret2p Sec28p Ret3p, no gene assigned.
- YCL043C_DSB_M8_GNG_G4_mature_COPI_G1 [cytoplasm] => YCL043C_mature [endoplasmic reticulum]. YCL043C DSB M8 GNG G4 mature GLER COPI uncoating and fission Rer1p Ret2p Cop1p Sec27p Sec21p Bet1p, no gene assigned.
- YCL047C_peptide [cytoplasm] => YCL047C_peptide [nucleus]. Importing YCL047C into n, no gene assigned.
- YCL047C_subunit [nucleus] => YCL047C_subunit [cytoplasm]. export YCL047C subunit from n, no gene assigned.
- YCL050C_peptide [cytoplasm] => YCL050C_peptide [nucleus]. Importing YCL050C into n, no gene assigned.
- YCL050C_subunit [nucleus] => YCL050C_subunit [cytoplasm]. export YCL050C subunit from n, no gene assigned.
- H2O [cytoplasm] + YCL052C_translocate_3 [cytoplasm] => YCL052C [endoplasmic reticulum] + YCL052C_sp [endoplasmic reticulum]. YCL052C Signal peptidase, no gene assigned.
- YCL052C_sp [endoplasmic reticulum] => YCL052C_sp [cytoplasm]. YCL052C_export sp to cytosol, no gene assigned.
- 8 Ubiquitin_for_Transfer [cytoplasm] + YCL052C_M9_misf_G5 [endoplasmic reticulum] => 8 Ubiquitin [cytoplasm] + YCL052C_M9_misf_G6 [cytoplasm]. YCL052C M9 ERADM sec Sbh1p Sss1p Ssh1p Cdc48p Ubx2p Ufd1p Npl4p complex, no gene assigned.
- YCL052C_M9_misf_G6 [cytoplasm] => 10 N-acetyl-alpha-D-glucosamine 1-phosphate [cytoplasm] + 35 D-mannose [endoplasmic reticulum] + YCL052C_misfolding [cytoplasm]. YCL052C M9 ERAD sec Dsk2p Rad23p Png1p Uba1p complex, no gene assigned.
- YCL052C_M8_COP_coated [endoplasmic reticulum] => YCL052C_M8_COP_coated [cytoplasm]. YCL052C_M8_COPII_common_ERGLA_Sec12p_Sar1p_Sec23p_Sec24p_Erv29p COPII formation, no gene assigned.
- H2O [cytoplasm] + GTP [cytoplasm] + YCL052C_M8_COP_coated [cytoplasm] => H+ [cytoplasm] + phosphate [cytoplasm] + GDP [cytoplasm] + YCL052C_M8 [Golgi]. YCL052C_M8_COPII_common_ERGLA_Ypt1p_Uso1p_bug1p_Bet3p_Bet5p_Trs20p_Trs23p_Trs31p_Trs33p COPII fusion, no gene assigned.
- 2 H2O [cytoplasm] + 2 GTP [cytoplasm] + YCL052C_M8_GNG_G4_mature [Golgi] => 2 H+ [cytoplasm] + 2 phosphate [cytoplasm] + 2 GDP [cytoplasm] + YCL052C_M8_GNG_G4_mature_COPI_G1 [cytoplasm]. YCL052C M8 GNG G4 mature GLER COPI formation Arf1p Gea1p Gea2p Rer1p Erd2p Cop1p Sec26p Sec27p Sec21p Ret2p Sec28p Ret3p, no gene assigned.
- YCL052C_M8_GNG_G4_mature_COPI_G1 [cytoplasm] => YCL052C_mature [endoplasmic reticulum]. YCL052C M8 GNG G4 mature GLER COPI uncoating and fission Rer1p Ret2p Cop1p Sec27p Sec21p Bet1p, no gene assigned.
- YCL052C_mature [endoplasmic reticulum] => YCL052C_folding [endoplasmic reticulum membrane]. YCL052C_M8_GNG_G4_mature_GLER3_final demand, no gene assigned.
- YCL052C_folding [endoplasmic reticulum membrane] + YJR013W_folding [endoplasmic reticulum membrane] => r_0519_fwd_complex [cytoplasm]. r_0519_fwd_complex_formation, no gene assigned.
- YCL052C_folding [endoplasmic reticulum membrane] + YJR013W_folding [endoplasmic reticulum membrane] => r_0519_rvs_complex [cytoplasm]. r_0519_rvs_complex_formation, no gene assigned.
- YCL052C_folding [endoplasmic reticulum membrane] + YJR013W_folding [endoplasmic reticulum membrane] + YLR242C_folding [endoplasmic reticulum membrane] => r_4704_complex [cytoplasm]. r_4704_complex_formation, no gene assigned.
- YCL064C_peptide [cytoplasm] => YCL064C_peptide [mitochondrion]. Importing YCL064C into m, no gene assigned.
- YCL064C_subunit [mitochondrion] => YCL064C_subunit [cytoplasm]. export YCL064C subunit from m, no gene assigned.
- H2O [cytoplasm] + YCL069W_translocate_3 [cytoplasm] => YCL069W [endoplasmic reticulum] + YCL069W_sp [endoplasmic reticulum]. YCL069W Signal peptidase, no gene assigned.
- YCL069W_sp [endoplasmic reticulum] => YCL069W_sp [cytoplasm]. YCL069W_export sp to cytosol, no gene assigned.
- 8 Ubiquitin_for_Transfer [cytoplasm] + YCL069W_M9_misf_G5 [endoplasmic reticulum] => 8 Ubiquitin [cytoplasm] + YCL069W_M9_misf_G6 [cytoplasm]. YCL069W_M9_Survaliancecplx formation of misfoled protein_Yos9p_Hrd1p_Hrd3p, no gene assigned.
- YCL069W_M9_misf_G6 [cytoplasm] => 2 N-acetyl-alpha-D-glucosamine 1-phosphate [cytoplasm] + 7 D-mannose [endoplasmic reticulum] + YCL069W_misfolding [cytoplasm]. YCL069W M9 ERAD sec Dsk2p Rad23p Png1p Uba1p complex, no gene assigned.